AGORA2 Streptococcus pneumoniae GA14373: Vitamin B2 metabolism
Organism: Streptococcus pneumoniae GA14373
11 reactions and 9 genes.

1. 3,4-Dihydroxy-2-butanone-4-phosphate synthase (DB4PS), EC 4.1.99.12
   D-ribulose 5-phosphate(2-) → 3,4-dihydroxy-2-butanone 4-phosphate + Formate + H+  (cytosol)
   Genes: 760776.3.215_6.peg

2. riboflavin synthase (RBFSa), EC 2.5.1.9
   4-(1-D-Ribitylamino)-5-aminouracil + 3,4-dihydroxy-2-butanone 4-phosphate → 6,7-Dimethyl-8-(1-D-ribityl)lumazine + 2 H2O + phosphate  (cytosol)
   Genes: 760776.3.214_8.peg

3. riboflavin synthase (RBFSb), EC 2.5.1.9
   2 6,7-Dimethyl-8-(1-D-ribityl)lumazine → 4-(1-D-Ribitylamino)-5-aminouracil + Riboflavin  (cytosol)
   Genes: 760776.3.216_10.peg

4. Riboflavin Kinase (RBFK), EC 2.7.1.26
   ATP + Riboflavin → ADP + FMN + H+  (cytosol)
   Genes: 760776.3.1134_17_19.peg

5. FMN Adenylyltransferase (FMNAT), EC 2.7.7.2
   ATP + FMN + H+ → FAD + Diphosphate  (cytosol)
   Genes: 760776.3.1134_17_19.peg

6. diaminohydroxyphosphoribosylaminopryrimidine deaminase (25drapp) (DHPPDA2), EC 3.5.4.26
   2,5-Diamino-6-(ribosylamino)-4-(3H)-pyrimidinone 5-phosphate + H2O + H+ → 5-Amino-6-(5-phosphoribosylamino)uracil + Ammonium  (cytosol)
   Genes: 760776.3.217_2_5.peg

7. 5-amino-6-(5-phosphoribosylamino)uracil reductase (APRAUR), EC 1.1.1.193
   5-Amino-6-(5-phosphoribosylamino)uracil + H+ + NADPH → 5-Amino-6-(5-phosphoribitylamino)uracil + NADP+  (cytosol)
   Genes: 760776.3.217_2_5.peg

8. Ferroxidase (FERO), EC 1.16.3.1
   4 Fe2+ + 4 H+ + O2 → 4 Fe3+ + 2 H2O  (cytosol)
   Genes: CN81_RS10890

9. GTP cyclohydrolase II (GTPCII), EC 3.5.4.25
   GTP + 3 H2O → 2,5-Diamino-6-hydroxy-4-(5-phosphoribosylamino)-pyrimidine + Formate + 2 H+ + Diphosphate  (cytosol)
   Genes: 760776.3.215_6.peg

10. diaminohydroxyphosphoribosylaminopyrimidine deaminase (DHPPDA), EC 3.5.4.26
   2,5-Diamino-6-hydroxy-4-(5-phosphoribosylamino)-pyrimidine + H2O + H+ → 5-Amino-6-(5-phosphoribosylamino)uracil + Ammonium  (cytosol)
   Genes: CN81_RS04530 and CN81_RS04530

11. GTP diphosphokinase (GTPDPK), EC 2.7.6.5
   ATP + GTP → AMP + Guanosine 3-diphosphate 5-triphosphate + H+  (cytosol)
   Genes: CN81_RS11265 or CN81_RS08815

Genes: 760776.3.217_2_5.peg, 760776.3.215_6.peg, CN81_RS04530, CN81_RS10890, 760776.3.1134_17_19.peg, CN81_RS11265, CN81_RS08815, 760776.3.214_8.peg, 760776.3.216_10.peg